Pyrimidine catabolism in an organism or community that the file does not name
Subsystem of SRR9205931.asm1 (Gibbons-Lab/2021_microbiome_course_data), a genome-scale metabolic model of an organism or community that the file does not name. It holds 3 reactions and 3 genes.
The model file names no subsystems; reactions are grouped by the subsystem or pathway that their identifiers have in BiGG, VMH, KEGG or MetaCyc, so a group may be only a fragment of its pathway.

reaction | equation | compartment | EC | gene rule | PMID
Dihydropyrimidinase (dihydrothymine) | 5,6-Dihydrothymine + H2O -> 3-Ureidoisobutyrate + H+ | cytosol | 3.5.2.2 | k141_56_248 | -
Dihydrouracil dehydrogenase (NADP) | 5,6-dihydrouracil + NADP+ <-> H+ + NADPH + Uracil | cytosol | 1.3.1.2 | k141_60_31 or (k141_60_31 and k141_73_62) | -
Dihydrothymin dehydrogenase (NADP) | 5,6-Dihydrothymine + NADP+ <-> H+ + NADPH + Thymine | cytosol | 1.3.1.2 | k141_60_31 or (k141_60_31 and k141_73_62) | -